1496.3076.PATRIC.KEGGprot.bhi (csbl/cdifficile_diet_interactions): Biosynthesis of unsaturated fatty acids
Organism: an organism or community that the file does not name
11 reactions and 5 genes.
The model file names no subsystems; reactions are grouped by the subsystem or pathway that their identifiers have in BiGG, VMH, KEGG or MetaCyc, so a group may be only a fragment of its pathway.
The model names genes by KEGG entries, such as rst:ATY39_10555. These are probably homologs, not this organism's own genes.

reaction | equation | compartment | EC | gene rule | PMID
rxn11714 | (5Z,8Z,11Z,14Z,17Z)-Icosapentaenoyl-CoA + H2O => Eicosapentaenoic acid + CoA + H+ | cytosol | 3.1.2.2 | rst:ATY39_10555 | -
rxn11717 | 8,11,14-Icosatrienoyl-CoA + H2O => 8,11,14-Icosatrienoate + CoA + H+ | cytosol | 3.1.2.2 | rst:ATY39_10555 | -
Arachidoyl-Coa Hydrolase | Icosanoyl-CoA + H2O => Arachidic acid + CoA + H+ | cytosol | 3.1.2.2 | rst:ATY39_10555 | -
Oleoyl-CoA hydrolase | Oleoyl-CoA + H2O => Oleate + CoA + H+ | cytosol | 3.1.2.-, 3.1.2.2 | rst:ATY39_10555 | -
rxn11713 | alpha-Linolenoyl-CoA + H2O => Linolenate + CoA + H+ | cytosol | 3.1.2.2 | rst:ATY39_10555 | -
Stearoyl-CoA hydrolase | strcoa + H2O => ocdca + CoA + H+ | cytosol | 3.1.2.2 | rst:ATY39_10555 | -
rxn11715 | (4Z,7Z,10Z,13Z,16Z,19Z)-Docosahexaenoyl-CoA + H2O => Docosahexaenoic acid + CoA + H+ | cytosol | 3.1.2.2 | rst:ATY39_10555 | -
LINOLEOYL-RXN | Linoleoyl-CoA + H2O => Linoleate + CoA + H+ | cytosol | 3.1.2.-, 3.1.2.2 | rst:ATY39_10555 | -
rxn11716 | gamma-Linolenoyl-CoA + H2O => Gamolenic acid + CoA + H+ | cytosol | 3.1.2.2 | rst:ATY39_10555 | -
R08183 | Arachidonyl-CoA + H2O => Arachidonate + CoA + H+ | cytosol | 3.1.2.2 | rst:ATY39_10555 | -
rxn07573 | 3-Oxostearoyl-CoA + NADPH + H+ <=> 3-Hydroxystearoyl-CoA + NADP | cytosol | 1.1.1.- | dwd:DSCW_59070 or cdf:CD630_25770 or cdf:CD630_11820 or bhy:BHWA1_00910 | -